Exchange and demand reactions in an organism or community that the file does not name
Subsystem of TRUNC_050 (petemeng/metagenomics-best-practices), a genome-scale metabolic model of an organism or community that the file does not name. It holds 126 reactions.

Boundary reactions, extracellular space, both ways: Phosphate; Mn2+; Sulfate; Glycerol-3-phosphate; Putrescine; Maltose; L-Arabinose; Spermidine; fe3; L-Leucine; L-Isoleucine; L-Valine; H+; Ca2+; Cd2+; D-Fructose; Fumarate; Amylotriose; Molybdate; Co2+; Cu2+; Myristic acid; ocdca; K+; Mg; NO; Zn2+; Succinate; Pb; CoA; TRHL; NADP; Menaquinone 7; D-Mannose; H2O; NH3; CO2; O2; (R)-1,2-Propanediol; 1,2-Propanediol; Acetaldehyde; HCN; DMSO; Methyl sulfide; Ethanol; Formaldehyde; D-Glyceraldehyde; H2O2; H2; indol; Nitrous oxide; Propanal; (CH3)3NO; ala-L-Thr-L; Sucrose; Taurine; Gly-Tyr; gly-pro-L; Ala-Gln; met-L-ala-L; meso-2,6-Diaminopimelate; Riboflavin; Thiamine phosphate; Heme; dATP; Cl-; dGTP; GABA.

Boundary reactions, extracellular space, leaves the system: Ni2+; H2S2O3; L-Malate; Na+; Folate; L-Tyrosine; L-Arginine; Acetate; Fe2+; L-Lactate; Ornithine; L-Rhamnose; D-Lactate; Decanoate; ddca; tetradecenoate; Palmitate; hexadecenoate; octadecenoate; Hexanoate; octanoate; Maltotetraose; L-Cysteine; D-Arabinose; Nicotinamide; mql7; methymenaquinol 7; methylmenaquinone 7; Deoxycholate; 5-Methylthio-D-ribose; Propionate; Urea; H2S; MTTL; Methane; CO; Methanol; N2; hn; n-Butanol; Acetone; 1,3-Propanediol; Skatole; Inosine; Adenosine 3-5-bisphosphate; Nicotinamide ribonucleotide; PPi; Niacin; L-Aspartate; L-Glutamate; L-Histidine; L-Proline; L-Serine; L-Threonine; D-Ribose; 2-Oxoglutarate.

Boundary reactions, cytosol, leaves the system: p-Cresol; Biomass.